Lreu_0531 (Lactobacillus_reuteri_MM41A_GEM): Citric Acid Cycle
Organism: Limosilactobacillus reuteri
4 reactions and 6 genes.
The model file names no subsystems; reactions are grouped by the subsystem or pathway that their identifiers have in BiGG, VMH, KEGG or MetaCyc, so a group may be only a fragment of its pathway.

1. Succinate dehydrogenase (SUCD1), EC 1.3.5.1
   FAD + Succinate <-> FADH2 + Fumarate  (cytosol)
   Genes: MBLCLPDI_00097

2. fumarase (FUM), EC 4.2.1.2
   Fumarate + H2O <-> L-Malate  (cytosol)
   Genes: (MBLCLPDI_01689) or (MBLCLPDI_01689)

3. Malate dehydrogenase (MDH), EC 1.1.1.299, 1.1.1.37
   L-Malate + NAD+ <-> H+ + NADH + Oxaloacetate  (cytosol)
   Genes: MBLCLPDI_00210 or MBLCLPDI_00802

4. 2-Oxogluterate dehydrogenase (AKGDH), EC 1.2.1.52, 1.2.4.2, 1.8.1.4
   2-Oxoglutarate + CoA + NAD+ -> CO2 + NADH + Succinyl-CoA  (cytosol)
   Genes: MBLCLPDI_00191 or MBLCLPDI_00716